# Cardiolipin Biosynthesis CL(14:0/18:1(9Z)/18:2(9Z,12Z)/20:4(5Z,8Z,11Z,14Z)) (SMP0083096, PW084114)

Organism: Caenorhabditis elegans
Category: Metabolic

## Steps
1. NADH + Dihydroxyacetone phosphate + Hydrogen Ion => NAD + Glycerol 3-phosphate; catalyst: Glycerol-3-phosphate dehydrogenase [NAD(+)], cytoplasmic (gpdh-2)
2. Tetradecanoyl-CoA + Glycerol 3-phosphate => Coenzyme A + LPA(14:0/0:0); catalyst: Probable glycerol-3-phosphate acyltransferase, mitochondrial (acl-6)
3. Oleoyl-CoA + LPA(14:0/0:0) => Coenzyme A + PA(14:0/18:1(9Z)); catalyst: Putative 1-acyl-sn-glycerol-3-phosphate acyltransferase acl-1 (acl-1)
4. Transport: PA(14:0/18:1(9Z)) [Mitochondrial Outer Membrane] => PA(14:0/18:1(9Z)) [Mitochondrial Inner Membrane]
5. Cytidine triphosphate + PA(14:0/18:1(9Z)) => CDP-DG(14:0/18:1(9Z)) + Pyrophosphate; catalyst: Phosphatidate cytidylyltransferase (cdgs-1); EC 2.7.7.41
6. CDP-DG(14:0/18:1(9Z)) + Glycerol 3-phosphate => Cytidine monophosphate + PGP(14:0/18:1(9Z)); catalyst: CDP-diacylglycerol--glycerol-3-phosphate 3-phosphatidyltransferase (pgs-1); EC 2.7.8.5
7. Water + PGP(14:0/18:1(9Z)) => PG(14:0/18:1(9Z)) + Phosphate; catalyst: Uncharacterized protein (F13D11.3)
8. PG(14:0/18:1(9Z)) + CDP-DG(18:2(9Z,12Z)/20:4(5Z,8Z,11Z,14Z)) => Cytidine monophosphate + CL(14:0/18:1(9Z)/18:2(9Z,12Z)/20:4(5Z,8Z,11Z,14Z)); catalyst: Probable cardiolipin synthase (CMP-forming) (crls-1)

## Linked pathways
Glycolysis via Dihydroxyacetone phosphate

## Proteins
Probable glycerol-3-phosphate dehydrogenase 2 (gpdh-2, P34517); Probable cardiolipin synthase (CMP-forming) (crls-1, O01916); Uncharacterized protein (F13D11.3, Q19388); CDP-diacylglycerol--glycerol-3-phosphate 3-phosphatidyltransferase (pgs-1, Q9BL79); Phosphatidate cytidylyltransferase (cdgs-1, P53439); Putative 1-acyl-sn-glycerol-3-phosphate acyltransferase acl-1 (acl-1, Q93841); Probable glycerol-3-phosphate acyltransferase, mitochondrial (acl-6, Q22949)

## Metabolites
CDP-DG(14:0/18:1(9Z)); CDP-DG(18:2(9Z,12Z)/20:4(5Z,8Z,11Z,14Z)); CL(14:0/18:1(9Z)/18:2(9Z,12Z)/20:4(5Z,8Z,11Z,14Z)); Coenzyme A; Cytidine monophosphate; Cytidine triphosphate; Dihydroxyacetone phosphate; Glycerol 3-phosphate; Hydrogen Ion; LPA(14:0/0:0); NAD; NADH; Oleoyl-CoA; PA(14:0/18:1(9Z)); PG(14:0/18:1(9Z)); PGP(14:0/18:1(9Z)); Phosphate; Pyrophosphate; Tetradecanoyl-CoA; Water

## Description
Cardiolipin (CL) is an important component of the inner mitochondrial membrane where it constitutes about 20% of the total lipid composition. It is essential for the optimal function of numerous enzymes that are involved in mitochondrial energy metabolism (Wikipedia). Cardiolipin biosynthesis occurs mainly in the mitochondria, but there also exists an alternative synthesis route for CDP-diacylglycerol that takes place in the endoplasmic reticulum. This second route may supplement this pathway. All membrane-localized enzymes are coloured dark green in the image. First, dihydroxyacetone phosphate (or glycerone phosphate) from glycolysis is used by the cytosolic enzyme glycerol-3-phosphate dehydrogenase [NAD(+)] to synthesize sn-glycerol 3-phosphate. Second, the mitochondrial outer membrane enzyme glycerol-3-phosphate acyltransferase esterifies an acyl-group to the sn-1 position of sn-glycerol 3-phosphate to form 1-acyl-sn-glycerol 3-phosphate (lysophosphatidic acid or LPA). Third, the enzyme 1-acyl-sn-glycerol-3-phosphate acyltransferase converts LPA into phosphatidic acid (PA or 1,2-diacyl-sn-glycerol 3-phosphate) by esterifying an acyl-group to the sn-2 position of the glycerol backbone. PA is then transferred to the inner mitochondrial membrane to continue cardiolipin synthesis. Fourth, magnesium-dependent phosphatidate cytidylyltransferase catalyzes the conversion of PA into CDP-diacylglycerol. Fifth, CDP-diacylglycerol--glycerol-3-phosphate 3-phosphatidyltransferase synthesizes phosphatidylglycerophosphate (PGP). Sixth, phosphatidylglycerophosphatase and protein-tyrosine phosphatase dephosphorylates PGP to form phosphatidylglycerol (PG). Last, cardiolipin synthase catalyzes the synthesis of cardiolipin by transferring a phosphatidyl group from a second CDP-diacylglycerol to PG.